Oxidative phosphorylation - Methanococcus maripaludis C5
KEGG pathway mmq00190
Organism: Methanococcus maripaludis C5 (Prokaryotes > Archaea > Methanobacteriota > Methanococcus)
The steps and any description are KEGG's general ones. This genome's genes are matched to them by orthology.
Class: Metabolism > Energy metabolism

Genes
* MmarC5_0549: ATP synthase,
* MmarC5_0548: Sodium-transporting two-sector ATPase [K02118]
* MmarC5_0551: H+-transporting two-sector ATPase,

Modules complete in this genome
* V/A-type ATPase, prokaryotes (M00159)
